A KEGG organism pathway
Organism: Mesorhizobium sp. ANAO-SY3R2 (Prokaryotes > Bacteria > Alphaproteobacteria > Mesorhizobium)
The steps and any description are KEGG's general ones. This genome's genes are matched to them by orthology.

[Reaction sequence 1 (genes listed for only part of it)]
1. Pyruvate => (R)-2-Methylmalate. Reaction R07399. No gene is listed for this step.
2. (R)-2-Methylmalate <=> 2-Methylmaleate. (R)-2-Methylmalate <=> 2-Methylmaleate + H2O (R03896, EC 4.2.1.35). Catalysed by 3-isopropylmalate/(R)-2-methylmalate dehydratase large subunit: leuC (ABSY17_24955); 3-isopropylmalate/(R)-2-methylmalate dehydratase small subunit: leuD (ABSY17_24205).
3. 2-Methylmaleate <=> D-erythro-3-Methylmalate. 2-Methylmaleate + H2O <=> D-erythro-3-Methylmalate (R03898, EC 4.2.1.35). Catalysed by 3-isopropylmalate/(R)-2-methylmalate dehydratase large subunit: leuC; 3-isopropylmalate/(R)-2-methylmalate dehydratase small subunit: leuD.
4. D-erythro-3-Methylmalate <=> 2-Oxobutanoate. 2-Oxobutanoate + CO2 + NADH + H+ <=> D-erythro-3-Methylmalate + NAD+ (R00994, EC 1.1.1.85). Catalysed by 3-isopropylmalate dehydrogenase: leuB (ABSY17_24180).

[Further reactions]
- Pyruvate => Parapyruvate. Parapyruvate <=> 2 Pyruvate (R00008, EC 4.1.3.17). Catalysed by 4-hydroxy-4-methyl-2-oxoglutarate aldolase: ABSY17_19660.
- Pyruvate => (S)-2-Acetolactate. (S)-2-Acetolactate + CO2 <=> 2 Pyruvate (R00226, EC 2.2.1.6). Catalysed by acetolactate synthase I/II/III large subunit: ABSY17_10025, ABSY17_10860, ABSY17_23445; acetolactate synthase I/III small subunit: ilvN (ABSY17_10865).
- Itaconate <=> Itaconyl-CoA. ATP + Itaconate + CoA <=> ADP + Orthophosphate + Itaconyl-CoA (R02404, EC 6.2.1.5). Catalysed by succinyl-CoA synthetase alpha subunit: sucD (ABSY17_24870); succinyl-CoA synthetase beta subunit: sucC (ABSY17_24865).

This pathway is C5-Branched dibasic acid metabolism - Mesorhizobium sp. ANAO-SY3R2.
KEGG pathway mess00660
Class: Metabolism > Carbohydrate metabolism
